# De Novo Triacylglycerol Biosynthesis TG(22:0/21:0/18:0) (SMP0026632, PW027507)

Organism: Homo sapiens
Category: Metabolite Pathway / Metabolic

## Summary
A triglyceride (TG, triacylglycerol, TAG, or triacylglyceride) is an ester derived from glycerol and three fatty acids. Triglycerides are the main constituents of body fat in humans and other animals, as well as vegetable fat. They are also present in the blood to enable the bidirectional transference of adipose fat and blood glucose from the liver, and are a major component of human skin oils. (Wikipedia) De novo biosynthesis of triglycerides is also known as the phosphatidic acid pathway, and it is mainly associated with the liver and adipose tissue. All membrane-localized enzymes are coloured dark green in the image. First, dihydroxyacetone phosphate (or glycerone phosphate) from glycolysis is used by the cytosolic enzyme glycerol-3-phosphate dehydrogenase [NAD(+)] to synthesize sn-glycerol 3-phosphate. Second, the mitochondrial outer membrane enzyme glycerol-3-phosphate acyltransferase esterifies an acyl-group to the sn-1 position of sn-glycerol 3-phosphate to form 1-acyl-sn-glycerol 3-phosphate (lysophosphatidic acid or LPA). The next three steps are localized to the endoplasmic reticulum membrane. The enzyme 1-acyl-sn-glycerol-3-phosphate acyltransferase converts LPA into phosphatidic acid (1,2-diacyl-sn-glycerol 3-phosphate) by esterifying an acyl-group to the sn-2 position of the glycerol backbone. Next, magnesium-dependent phosphatidate phosphatase catalyzes the conversion of phosphatidic acid into diacylglycerol. Last, the enzyme diacylglycerol O-acyltransferase synthesizes triacylglycerol from diacylglycerol and a fatty acyl-CoA.

## Reactions
1. NADH + Dihydroxyacetone phosphate + Hydrogen Ion => NAD + Glycerol 3-phosphate; enzyme: Glycerol-3-phosphate dehydrogenase [NAD(+)], cytoplasmic (GPD1)
2. Docosanoyl-CoA + Glycerol 3-phosphate => Coenzyme A + LPA(22:0/0:0); enzyme: Glycerol-3-phosphate acyltransferase 1, mitochondrial (GPAM)
3. Heneicosanoyl-CoA + LPA(22:0/0:0) => Coenzyme A + PA(22:0/21:0); enzyme: 1-acyl-sn-glycerol-3-phosphate acyltransferase alpha (AGPAT1)
4. PA(22:0/21:0) + Water => DG(22:0/21:0/0:0) + Phosphate; enzyme: Phosphatidate phosphatase LPIN1 (LPIN1)
5. DG(22:0/21:0/0:0) + Stearoyl-CoA => Coenzyme A + TG(22:0/21:0/18:0); enzyme: Diacylglycerol O-acyltransferase 1 (DGAT1)

## Linked pathways
Glycolysis via Dihydroxyacetone phosphate

## Proteins
Glycerol-3-phosphate acyltransferase 1, mitochondrial (GPAM, Q9HCL2); Glycerol-3-phosphate dehydrogenase [NAD(+)], cytoplasmic (GPD1, P21695); 1-acyl-sn-glycerol-3-phosphate acyltransferase alpha (AGPAT1, Q99943); Diacylglycerol O-acyltransferase 1 (DGAT1, O75907); Phosphatidate phosphatase LPIN1 (LPIN1, Q14693)

## Metabolites
Coenzyme A; DG(22:0/21:0/0:0); Dihydroxyacetone phosphate; Docosanoyl-CoA; Glycerol 3-phosphate; Heneicosanoyl-CoA; Hydrogen Ion; LPA(22:0/0:0); NAD; NADH; PA(22:0/21:0); Phosphate; Stearoyl-CoA; TG(22:0/21:0/18:0); Water

## References
PMID 18238778, PMID 21873652, PMID 16214399, PMID 8944226, PMID 24549054, PMID 7772607, PMID 14702039, PMID 17974005